28132.5 (emmamglass/Bacterial_Pathogens_GENRE_Database): Styrene degradation
Organism: Prevotella melaninogenica
3 reactions and 3 genes.
The model file names no subsystems; reactions are grouped by the subsystem or pathway that their identifiers have in BiGG, VMH, KEGG or MetaCyc, so a group may be only a fragment of its pathway.
Identifiers like lagg:B0E33_10030 are KEGG genes, often of other species, which seem to stand in for this genome's matching genes.

1. Acrylamidase (rxn38278_c), EC 3.5.1.4
   Acrylamide + H2O => Acrylate + NH3  (cytosol)
   Genes: lagg:B0E33_10030

2. rxn03799 (rxn03799_c), EC 2.8.3.12
   Acetyl-CoA + Acrylate <=> Acetate + Acrylyl-CoA  (cytosol)
   Genes: acou:A5CBH24_21700

3. rxn03704 (rxn03704_c), EC 1.13.11.2
   3-Vinylcatechol + O2 => 2-Hydroxy-6-oxoocta-2,4,7-trienoate + H+  (cytosol)
   Genes: sdj:NCTC13534_00262

Genes: lagg:B0E33_10030, acou:A5CBH24_21700, sdj:NCTC13534_00262